Carbon fixation pathways in prokaryotes - Campylobacter jejuni subsp. jejuni R14
KEGG pathway cjer00720
Organism: Campylobacter jejuni subsp. jejuni R14 (Prokaryotes > Bacteria > Campylobacterota > Campylobacter)
The steps and any description are KEGG's general ones. This genome's genes are matched to them by orthology.
Class: Metabolism > Energy metabolism

## Phosphate acetyltransferase-acetate kinase pathway, acetyl-CoA => acetate (module M00579, complete in this genome)
1) Acetyl-CoA <=> Acetyl phosphate. Acetyl-CoA + Orthophosphate <=> CoA + Acetyl phosphate (R00230, EC 2.3.1.8). Catalysed by phosphate acetyltransferase: H730_04350.
2) Acetyl phosphate <=> Acetate. ATP + Acetate <=> ADP + Acetyl phosphate (R00315, EC 2.7.2.1). Catalysed by acetate kinase: H730_04355.

## Reductive citrate cycle (Arnon-Buchanan cycle) (module M00173, partly present)
1) Acetyl-CoA => Pyruvate. 2 Reduced ferredoxin + Acetyl-CoA + CO2 + 2 H+ <=> 2 Oxidized ferredoxin + Pyruvate + CoA (R01196, EC 1.2.7.1, 1.2.7.11). Catalysed by 2-oxoglutarate/2-oxoacid ferredoxin oxidoreductase subunit alpha: oorA (H730_03555); 2-oxoglutarate/2-oxoacid ferredoxin oxidoreductase subunit beta: oorB (H730_03560); pyruvate-ferredoxin/flavodoxin oxidoreductase: H730_08675. Alternatively: Pyruvate + CoA + Oxidized flavodoxin <=> Acetyl-CoA + CO2 + Reduced flavodoxin (R10866, EC 1.2.8.1). Catalysed by pyruvate-ferredoxin/flavodoxin oxidoreductase: H730_08675.
2) Pyruvate => Phosphoenolpyruvate. Reaction R00199 or R00206. No gene is listed for this step.
3) Phosphoenolpyruvate => Oxaloacetate. Reaction R00345. No gene is listed for this step.
  Alternative to steps 2-3: Pyruvate => Oxaloacetate. ATP + Pyruvate + HCO3- <=> ADP + Orthophosphate + Oxaloacetate (R00344, EC 6.4.1.1). Catalysed by pyruvate carboxylase subunit A: H730_06155; pyruvate carboxylase subunit B: H730_05540.
4) Oxaloacetate => (S)-Malate. (S)-Malate + NAD+ <=> Oxaloacetate + NADH + H+ (R00342, EC 1.1.1.37). Catalysed by malate dehydrogenase: H730_03535.
5) (S)-Malate <=> Fumarate. (S)-Malate <=> Fumarate + H2O (R01082, EC 4.2.1.2). Catalysed by fumarate hydratase, class II: fumC (H730_07785).
6) Fumarate <=> Succinate. Quinone + Succinate <=> Hydroquinone + Fumarate (R02164, EC 1.3.5.1). Catalysed by succinate dehydrogenase flavoprotein subunit: H730_02610; succinate dehydrogenase iron-sulfur subunit: H730_02765; succinate dehydrogenase cytochrome b subunit: H730_02770; succinate dehydrogenase iron-sulfur subunit: frdB (H730_02615); succinate dehydrogenase subunit C: H730_02605.
7) Succinate => Succinyl-CoA. ATP + Succinate + CoA <=> ADP + Orthophosphate + Succinyl-CoA (R00405, EC 6.2.1.5). Catalysed by succinyl-CoA synthetase alpha subunit: H730_03545; succinyl-CoA synthetase beta subunit: sucC (H730_03540).
8) Succinyl-CoA => 2-Oxoglutarate. 2 Reduced ferredoxin + Succinyl-CoA + CO2 + 2 H+ <=> 2 Oxidized ferredoxin + 2-Oxoglutarate + CoA (R01197, EC 1.2.7.11, 1.2.7.3). Catalysed by 2-oxoglutarate/2-oxoacid ferredoxin oxidoreductase subunit alpha: oorA; 2-oxoglutarate/2-oxoacid ferredoxin oxidoreductase subunit beta: oorB; 2-oxoglutarate ferredoxin oxidoreductase subunit delta: oorD (H730_03550); 2-oxoglutarate ferredoxin oxidoreductase subunit gamma: oorC (H730_03565).
9) 2-Oxoglutarate => Isocitrate. Isocitrate + NADP+ <=> 2-Oxoglutarate + CO2 + NADPH + H+ (R00267, EC 1.1.1.42). Catalysed by isocitrate dehydrogenase: H730_03530.
10) Isocitrate => cis-Aconitate. Isocitrate <=> cis-Aconitate + H2O (R01900, EC 4.2.1.3). Catalysed by aconitate hydratase 2 / 2-methylisocitrate dehydratase: H730_05055.
11) cis-Aconitate => Citrate. Citrate <=> cis-Aconitate + H2O (R01325, EC 4.2.1.3). Catalysed by aconitate hydratase 2 / 2-methylisocitrate dehydratase: H730_05055.
12) Citrate => (3S)-Citryl-CoA. Reaction R01322. No gene is listed for this step.
13) (3S)-Citryl-CoA => Oxaloacetate + Acetyl-CoA. Reaction R00354. No gene is listed for this step.

## Further reactions
  Acetyl-CoA => Malonyl-CoA. ATP + Acetyl-CoA + HCO3- <=> ADP + Orthophosphate + Malonyl-CoA (R00742, EC 6.4.1.2). Catalysed by acetyl-CoA carboxylase, biotin carboxylase subunit: H730_07400; acetyl-CoA carboxylase carboxyl transferase subunit alpha: H730_02790; acetyl-CoA carboxylase carboxyl transferase subunit beta: H730_00660; acetyl-CoA carboxylase biotin carboxyl carrier protein: H730_07405.
  10-Formyltetrahydrofolate => 5,10-Methenyltetrahydrofolate. 5,10-Methenyltetrahydrofolate + H2O <=> 10-Formyltetrahydrofolate + H+ (R01655, EC 3.5.4.9). Catalysed by methylenetetrahydrofolate dehydrogenase (NADP+) / methenyltetrahydrofolate cyclohydrolase: H730_05155.
  5,10-Methenyltetrahydrofolate => 5,10-Methylenetetrahydrofolate. 5,10-Methylenetetrahydrofolate + NADP+ <=> 5,10-Methenyltetrahydrofolate + NADPH (R01220, EC 1.5.1.5). Catalysed by methylenetetrahydrofolate dehydrogenase (NADP+) / methenyltetrahydrofolate cyclohydrolase: H730_05155.
  5,10-Methylenetetrahydrofolate => 5-Methyltetrahydrofolate. 5-Methyltetrahydrofolate + NAD+ <=> 5,10-Methylenetetrahydrofolate + NADH + H+ (R07168, EC 1.5.1.54). Catalysed by methylenetetrahydrofolate reductase (NADH): H730_06960.
  Acetate => Acetyl-CoA. ATP + Acetate + CoA <=> AMP + Diphosphate + Acetyl-CoA (R00235, EC 6.2.1.1). Catalysed by acetyl-CoA synthetase: H730_08975.

## Modules complete in this genome
  Phosphate acetyltransferase-acetate kinase pathway, acetyl-CoA => acetate (M00579)
